Cardiolipin Biosynthesis CL(18:1(9Z)/16:0/22:5(7Z,10Z,13Z,16Z,19Z)/14:0) (SMP0291640)

Organism: Mus musculus
Category: Metabolite Pathway / Metabolic

Reactions among these elements
1. Cytidine triphosphate + PA(18:1(9Z)/16:0) => Pyrophosphate + CDP-DG(18:1(9Z)/16:0); enzyme: Phosphatidate cytidylyltransferase 2 (Cds2)
2. Dihydroxyacetone phosphate + NADH => Glycerol 3-phosphate + NAD; enzyme: Glycerol-3-phosphate dehydrogenase [NAD(+)], cytoplasmic (Gpd1)
3. CDP-DG(18:1(9Z)/16:0) + Glycerol 3-phosphate => PGP(18:1(9Z)/16:0) + Cytidine monophosphate; enzyme: CDP-diacylglycerol--glycerol-3-phosphate 3-phosphatidyltransferase, mitochondrial (Pgs1)
4. Oleoyl-CoA + Glycerol 3-phosphate => Coenzyme A + LysoPA(18:1(9Z)/0:0); enzyme: Glycerol-3-phosphate acyltransferase (Gpam), glycerol-3-phosphate acyltransferase

Proteins
Glycerol-3-phosphate dehydrogenase [NAD(+)], cytoplasmic (Gpd1, P13707); 1-Acyl-sn-glycerol-3-phosphate acyltransferase epsilon (Agpat5, Q9D1E8); Phosphatidate cytidylyltransferase 2 (Cds2, Q99L43); CDP-diacylglycerol--glycerol-3-phosphate 3-phosphatidyltransferase, mitochondrial (Pgs1, Q8BHF7); Phosphatidylglycerophosphatase and protein-tyrosine phosphatase 1 (Ptpmt1, Q66GT5)

Metabolites
CDP-DG(18:1(9Z)/16:0); Cytidine monophosphate; Cytidine triphosphate; Dihydroxyacetone phosphate; Glycerol 3-phosphate; LysoPA(18:1(9Z)/0:0); NAD; NADH; Oleoyl-CoA; PA(18:1(9Z)/16:0); PG(16:0/16:0); PGP(18:1(9Z)/16:0)

Summary
Cardiolipin (CL) is an important component of the inner mitochondrial membrane where it constitutes about 20% of the total lipid composition. It is essential for the optimal function of numerous enzymes that are involved in mitochondrial energy metabolism (Wikipedia). Cardiolipin biosynthesis occurs mainly in the mitochondria, but there also exists an alternative synthesis route for CDP-diacylglycerol that takes place in the endoplasmic reticulum. This second route may supplement this pathway. All membrane-localized enzymes are coloured dark green in the image. First, dihydroxyacetone phosphate (or glycerone phosphate) from glycolysis is used by the cytosolic enzyme glycerol-3-phosphate dehydrogenase [NAD(+)] to synthesize sn-glycerol 3-phosphate. Second, the mitochondrial outer membrane enzyme glycerol-3-phosphate acyltransferase esterifies an acyl-group to the sn-1 position of sn-glycerol 3-phosphate to form 1-acyl-sn-glycerol 3-phosphate (lysophosphatidic acid or LPA). Third, the enzyme 1-acyl-sn-glycerol-3-phosphate acyltransferase converts LPA into phosphatidic acid (PA or 1,2-diacyl-sn-glycerol 3-phosphate) by esterifying an acyl-group to the sn-2 position of the glycerol backbone. PA is then transferred to the inner mitochondrial membrane to continue cardiolipin synthesis. Fourth, magnesium-dependent phosphatidate cytidylyltransferase catalyzes the conversion of PA into CDP-diacylglycerol. Fifth, CDP-diacylglycerol--glycerol-3-phosphate 3-phosphatidyltransferase synthesizes phosphatidylglycerophosphate (PGP). Sixth, phosphatidylglycerophosphatase and protein-tyrosine phosphatase dephosphorylates PGP to form phosphatidylglycerol (PG). Last, cardiolipin synthase catalyzes the synthesis of cardiolipin by transferring a phosphatidyl group from a second CDP-diacylglycerol to PG. It requires a divalent metal cation cofactor.

References
PMID 3027100, PMID 3755721, PMID 3015943, PMID 1721057, PMID 16682971, PMID 16141072